AGORA2 Streptococcus mutans TCI 30: Inositol phosphate metabolism
Organism: Streptococcus mutans TCI 30
6 reactions and 6 genes.

reaction | equation | compartment | EC | gene rule | PMID
HMR_6568: ATP:1D-Myo-Inositol-1, 3, 4, 6-Tetrakisphosphate 5-Phosphotransferase | ATP + myo-inositol 1,3,4,6-tetrakisphosphate(8-) => ADP + H+ + myo-inositol 1,3,4,5,6-pentakisphosphate(10-) | cytosol | 2.7.1.140 | KCK_RS0106665 or lacC [WP_002273847.1] or KCK_RS0100475 | -
MINOHPPH: myo-Inositol-hexakisphosphate 6-phosphohydrolase | H2O + myo-inositol hexakisphosphate(12-) <=> myo-inositol 1,3,4,5,6-pentakisphosphate(10-) + phosphate | cytosol | - | KCK_RS0105715 | -
MI1PP: Myo-Inositol 1-Phosphatase | H2O + 1D-myo-inositol 1-phosphate(2-) => myo-inositol + phosphate | cytosol | 3.1.3.25 | KCK_RS0105175 | -
MI3PP: Myo-Inositol 3-Phosphatase | H2O + 1D-myo-inositol 3-phosphate(2-) => myo-inositol + phosphate | cytosol | 3.1.3.25 | KCK_RS0105175 | -
MI4PP: Myo-Inositol 4-Phosphatase | H2O + 1D-myo-inositol 4-phosphate(2-) => myo-inositol + phosphate | cytosol | 3.1.3.25 | KCK_RS0105175 | -
PMIPPT: ATP:1-phosphatidyl-1D-myo-inositol-4-phosphate 5-phosphotransferase | ATP + 1-phosphatidyl-1D-myo-inositol 4-phosphate(3-) <=> ADP + H+ + phosphatidylinositol 4,5-bisphosphate | cytosol | - | I6L88_RS05300 [WP_002264792.1] | -